# Pentose phosphate pathway - Sulfurospirillum diekertiae ACSTCE
KEGG pathway sult00030
Organism: Sulfurospirillum diekertiae ACSTCE (Prokaryotes > Bacteria > Campylobacterota > Sulfurospirillum)
The steps and any description are KEGG's general ones. This genome's genes are matched to them by orthology.
Only part of this genome's gene assignments is listed here.
Class: Metabolism > Carbohydrate metabolism

The pentose phosphate pathway is a process of glucose turnover that produces NADPH as reducing equivalents and pentoses as essential parts of nucleotides. There are two different phases in the pathway. One is irreversible oxidative phase in which glucose-6P is converted to ribulose-5P by oxidative decarboxylation, and NADPH is generated. The other is reversible non-oxidative phase in which phosphorylated sugars are interconverted to generate xylulose-5P, ribulose-5P, and ribose-5P. Phosphoribosyl pyrophosphate (PRPP) formed from ribose-5P is an activated compound used in the biosynthesis of histidine and purine/pyrimidine nucleotides. This pathway map also shows the Entner-Doudoroff pathway where 6-P-gluconate is dehydrated and then cleaved into pyruvate and glyceraldehyde-3P.

## Pentose phosphate pathway, non-oxidative phase, fructose-6P => ribose-5P (module M00007, complete in this genome)
1. D-Fructose 6-phosphate + D-Glyceraldehyde 3-phosphate <=> D-Erythrose 4-phosphate + D-Xylulose 5-phosphate (R01067, EC 2.2.1.1). Catalysed by transketolase: tkt (FA592_04705).
2. D-Erythrose 4-phosphate + D-Fructose 6-phosphate <=> Sedoheptulose 7-phosphate + D-Glyceraldehyde 3-phosphate. Reaction R08575.
3. Sedoheptulose 7-phosphate + D-Glyceraldehyde 3-phosphate <=> D-Ribose 5-phosphate + D-Xylulose 5-phosphate (R01641, EC 2.2.1.1). Catalysed by transketolase: tkt.
4. D-Xylulose 5-phosphate <=> D-Ribulose 5-phosphate. D-Ribulose 5-phosphate <=> D-Xylulose 5-phosphate (R01529, EC 5.1.3.1). Catalysed by ribulose-phosphate 3-epimerase: rpe (FA592_02460).
5. D-Ribulose 5-phosphate <=> D-Ribose 5-phosphate. D-Ribose 5-phosphate <=> D-Ribulose 5-phosphate (R01056, EC 5.3.1.6). Catalysed by ribose 5-phosphate isomerase B: rpiB (FA592_11860).

## Pentose phosphate pathway (Pentose phosphate cycle) (module M00004, partly present)
1. beta-D-Glucose 6-phosphate => D-Glucono-1,5-lactone 6-phosphate. Reaction R02736 or R10907.
2. D-Glucono-1,5-lactone 6-phosphate => 6-Phospho-D-gluconate. Reaction R02035.
3. 6-Phospho-D-gluconate => D-Ribulose 5-phosphate. Reaction R01528 or R10221.
4. D-Ribulose 5-phosphate <=> D-Xylulose 5-phosphate. Reaction R01529 (rpe), as in step 4 of module M00007.
5. From the product of step 3: D-Ribulose 5-phosphate <=> D-Ribose 5-phosphate. Reaction R01056 (rpiB), as in step 5 of module M00007.
6. D-Ribose 5-phosphate + D-Xylulose 5-phosphate <=> Sedoheptulose 7-phosphate + D-Glyceraldehyde 3-phosphate. Reaction R01641 (tkt), as in step 3 of module M00007.
7. Sedoheptulose 7-phosphate + D-Glyceraldehyde 3-phosphate <=> D-Erythrose 4-phosphate + D-Fructose 6-phosphate. Reaction R08575.
8. D-Erythrose 4-phosphate + D-Xylulose 5-phosphate <=> D-Fructose 6-phosphate + D-Glyceraldehyde 3-phosphate. Reaction R01067 (tkt), as in step 1 of module M00007.
9. D-Fructose 6-phosphate <=> alpha-D-Glucose 6-phosphate. alpha-D-Glucose 6-phosphate <=> D-Fructose 6-phosphate (R13199, EC 5.3.1.9). Catalysed by glucose-6-phosphate isomerase: FA592_13230.
10. alpha-D-Glucose 6-phosphate <=> beta-D-Glucose 6-phosphate (R02739, EC 5.3.1.9). Catalysed by glucose-6-phosphate isomerase: FA592_13230.

## Further reactions
* D-Fructose 1,6-bisphosphate <=> D-Glyceraldehyde 3-phosphate. D-Fructose 1,6-bisphosphate <=> Glycerone phosphate + D-Glyceraldehyde 3-phosphate (R01068, EC 4.1.2.13). Catalysed by fructose-bisphosphate aldolase, class II: fbaA (FA592_01020).
* D-Ribose 5-phosphate <=> 5-Phospho-alpha-D-ribose 1-diphosphate. ATP + D-Ribose 5-phosphate <=> AMP + 5-Phospho-alpha-D-ribose 1-diphosphate (R01049, EC 2.7.6.1). Catalysed by ribose-phosphate pyrophosphokinase: FA592_08880.
* D-Xylulose 5-phosphate => D-Glyceraldehyde 3-phosphate. D-Xylulose 5-phosphate + Orthophosphate <=> Acetyl phosphate + D-Glyceraldehyde 3-phosphate + H2O (R01621, EC 4.1.2.9). Catalysed by xylulose-5-phosphate/fructose-6-phosphate phosphoketolase: FA592_09045.
* D-Fructose 1,6-bisphosphate => D-Fructose 6-phosphate. D-Fructose 1,6-bisphosphate + H2O <=> D-Fructose 6-phosphate + Orthophosphate (R00762, EC 3.1.3.11). Catalysed by fructose-1,6-bisphosphatase I: FA592_11080.
* alpha-D-Glucose 6-phosphate <=> beta-D-Fructose 6-phosphate (R02740, EC 5.3.1.9). Catalysed by glucose-6-phosphate isomerase: FA592_13230.
* alpha-D-Ribose 1-phosphate <=> D-Ribose 5-phosphate (R01057, EC 5.4.2.2). Catalysed by phosphomannomutase / phosphoglucomutase: FA592_03840.

## Modules complete in this genome
* PRPP biosynthesis, ribose-5P => PRPP (M00005)
* Pentose phosphate pathway, non-oxidative phase, fructose-6P => ribose-5P (M00007)
